Pathway: Peroxisome - Leptolyngbya sp. 7M
KEGG pathway lept04146
Organism: Leptolyngbya sp. 7M (Prokaryotes > Bacteria > Cyanobacteriota > Leptolyngbya)
Projected from a reference pathway through KEGG orthologs, so not all of it need apply to this organism.
Only part of this genome's gene assignments is listed here.
Class: Cellular Processes > Transport and catabolism

Genes
  JVX88_08340: superoxide dismutase [K04564; EC 1.15.1.1]
